Cardiolipin Biosynthesis CL(11:0/i-17:0/23:0/25:0) (SMP0262867)

Organism: Mus musculus
Category: Metabolite Pathway / Metabolic

Description
Cardiolipin (CL) is an important component of the inner mitochondrial membrane where it constitutes about 20% of the total lipid composition. It is essential for the optimal function of numerous enzymes that are involved in mitochondrial energy metabolism (Wikipedia). Cardiolipin biosynthesis occurs mainly in the mitochondria, but there also exists an alternative synthesis route for CDP-diacylglycerol that takes place in the endoplasmic reticulum. This second route may supplement this pathway. All membrane-localized enzymes are coloured dark green in the image. First, dihydroxyacetone phosphate (or glycerone phosphate) from glycolysis is used by the cytosolic enzyme glycerol-3-phosphate dehydrogenase [NAD(+)] to synthesize sn-glycerol 3-phosphate. Second, the mitochondrial outer membrane enzyme glycerol-3-phosphate acyltransferase esterifies an acyl-group to the sn-1 position of sn-glycerol 3-phosphate to form 1-acyl-sn-glycerol 3-phosphate (lysophosphatidic acid or LPA). Third, the enzyme 1-acyl-sn-glycerol-3-phosphate acyltransferase converts LPA into phosphatidic acid (PA or 1,2-diacyl-sn-glycerol 3-phosphate) by esterifying an acyl-group to the sn-2 position of the glycerol backbone. PA is then transferred to the inner mitochondrial membrane to continue cardiolipin synthesis. Fourth, magnesium-dependent phosphatidate cytidylyltransferase catalyzes the conversion of PA into CDP-diacylglycerol. Fifth, CDP-diacylglycerol--glycerol-3-phosphate 3-phosphatidyltransferase synthesizes phosphatidylglycerophosphate (PGP). Sixth, phosphatidylglycerophosphatase and protein-tyrosine phosphatase dephosphorylates PGP to form phosphatidylglycerol (PG). Last, cardiolipin synthase catalyzes the synthesis of cardiolipin by transferring a phosphatidyl group from a second CDP-diacylglycerol to PG. It requires a divalent metal cation cofactor.

References
PMID 3027100, PMID 3755721, PMID 3015943, PMID 1721057, PMID 16682971, PMID 16141072